Path2Models BMID000000142408: Aminobenzoate degradation
Organism: Staphylococcus aureus (strain JKD6159)
2 reactions and 2 genes.
The model assigns no subsystems; reactions are grouped by the KEGG pathway of their KEGG reaction, so a group may be only a fragment of its pathway. Arrows are two-way because the pipeline did not curate directions.

1. 4-Nitrophenyl phosphate phosphohydrolase, EC 3.1.3.1, 3.1.3.2, 3.1.3.41
   H2O + 4-nitrophenyl phosphate <-> H(+) + 4-nitrophenolate + phosphate  (intracellular)
   Genes: SAA6159_02523

2. Benzoyl phosphate phosphohydrolase, EC 3.6.1.7
   H2O + Benzoyl phosphate <-> 2 H(+) + benzoate + phosphate  (intracellular)
   Genes: SAA6159_01271